Tryptophan metabolism in Acidobacterium capsulatum (strain ATCC 51196 / DSM 11244 / JCM 7670)
Subsystem of Path2Models BMID000000141393, a genome-scale metabolic model of Acidobacterium capsulatum (strain ATCC 51196 / DSM 11244 / JCM 7670). It holds 18 reactions and 19 genes.
The model assigns no subsystems; reactions are grouped by the KEGG pathway of their KEGG reaction, so a group may be only a fragment of its pathway. Arrows are two-way because the pipeline did not curate directions.

1. Acetyl-CoA:acetyl-CoA C-acetyltransferase (MNXR341_i), EC 2.3.1.16, 2.3.1.9
   CoA + acetoacetyl-CoA(4-) <-> 2 acetyl-CoA(4-)  (intracellular)
   Genes: ACP_2309

2. R02670 (MNXR46091_i), EC 1.11.1.21, 1.11.1.6
   2 H(+) + 2 hydrogen peroxide + 2 superoxide + Cinnavalininate <-> 2 3-hydroxyanthranilate + 4 dioxygen  (intracellular)
   Genes: ACP_1705 or ACP_0213

3. 3-Hydroxy-L-kynurenine hydrolase (MNXR2978_i), EC 3.7.1.3
   H2O + 3-hydroxy-L-kynurenine zwitterion <-> H(+) + L-alanine zwitterion + 3-hydroxyanthranilate  (intracellular)
   Genes: ACP_0174

4. Formylkynurenine hydrolase (MNXR3226_i), EC 3.7.1.3
   H(+) + N-formylanthranilate + L-alanine zwitterion <-> N-formyl-L-kynurenine zwitterion + H2O  (intracellular)
   Genes: ACP_0174

5. L-Kynurenine hydrolase (MNXR3184_i), EC 3.7.1.3
   H2O + L-kynurenine zwitterion <-> H(+) + anthranilate + L-alanine zwitterion  (intracellular)
   Genes: ACP_0174

6. 5-hydroxyindoleacetaldehyde:oxygen oxidoreductase (MNXR274_i), EC 1.2.3.1
   H(+) + (5-hydroxyindol-3-yl)acetate + hydrogen peroxide <-> (5-hydroxyindol-3-yl)acetaldehyde + H2O + dioxygen  (intracellular)
   Genes: ACP_1688 or ACP_3483

7. 5-Hydroxyindoleacetaldehyde:NAD+ oxidoreductase (MNXR275_i), EC 1.2.1.3
   2 H(+) + NADH(2-) + (5-hydroxyindol-3-yl)acetate <-> (5-hydroxyindol-3-yl)acetaldehyde + H2O + NAD(+)  (intracellular)
   Genes: ACP_1688 or ACP_3483 or MetaCyc_GKF4_1295_MONOMER or MetaCyc_GKF4_1653_MONOMER or MetaCyc_GKF4_1838_MONOMER or MetaCyc_GKF4_2254_MONOMER or MetaCyc_GKF4_3429_MONOMER

8. 5-Hydroxytryptamine:oxygen oxidoreductase(deaminating)(flavin-containing) (MNXR276_i), EC 1.4.3.21, 1.4.3.22, 1.4.3.4
   H(+) + H2O + serotonin + dioxygen <-> H(+) + (5-hydroxyindol-3-yl)acetaldehyde + NH4(+) + hydrogen peroxide  (intracellular)
   Genes: MetaCyc_GKF4_953_MONOMER

9. Tryptamine:oxygen oxidoreductase(deaminating) (MNXR5148_i), EC 1.4.3.21, 1.4.3.22, 1.4.3.4
   H(+) + H2O + dioxygen + tryptaminium <-> H(+) + NH4(+) + hydrogen peroxide + indole-3-acetaldehyde  (intracellular)
   Genes: MetaCyc_GKF4_953_MONOMER

10. Indole-3-acetaldehyde:NAD+ oxidoreductase (MNXR654_i), EC 1.2.1.3
   H2O + indole-3-acetaldehyde + NAD(+) <-> 2 H(+) + NADH(2-) + indole-3-acetate  (intracellular)
   Genes: ACP_1688 or ACP_3483 or MetaCyc_GKF4_1295_MONOMER or MetaCyc_GKF4_1653_MONOMER or MetaCyc_GKF4_1838_MONOMER or MetaCyc_GKF4_2254_MONOMER or MetaCyc_GKF4_3429_MONOMER

11. indole-3-acetaldehyde:oxygen oxidoreductase (MNXR5832_i), EC 1.2.3.7
   H2O + dioxygen + indole-3-acetaldehyde <-> H(+) + hydrogen peroxide + indole-3-acetate  (intracellular)

12. (S)-3-Hydroxybutanoyl-CoA:NAD+ oxidoreductase (MNXR2899_i), EC 1.1.1.157, 1.1.1.211, 1.1.1.35
   H(+) + NADH(2-) + acetoacetyl-CoA(4-) <-> (S)-3-hydroxybutanoyl-CoA(4-) + NAD(+)  (intracellular)
   Genes: ACP_1047 or ACP_2967

13. (S)-3-Hydroxybutanoyl-CoA hydro-lyase (MNXR1863_i), EC 4.2.1.-, 4.2.1.116, 4.2.1.17, 4.2.1.55
   H2O + crotonoyl-CoA(4-) <-> (S)-3-hydroxybutanoyl-CoA(4-)  (intracellular)
   Genes: ACP_2330 or MetaCyc_GKF4_1626_MONOMER

14. 2-oxoadipate dehydrogenase complex (MNXR103_i), EC 1.2.1.52, 1.2.4.2, 1.8.1.4, 2.3.1.61
   CoA + 2-oxoadipate(2-) + NAD(+) <-> NADH(2-) + CO(2) + glutaryl-CoA(5-)  (intracellular)
   Genes: ACP_0050

15. Glutaryl-CoA:(acceptor) 2,3-oxidoreductase (decarboxylating) (MNXR58248_i), EC 1.3.8.6, 1.3.99.7
   CO(2) + crotonoyl-CoA(4-) + a reduced electron-transfer flavoprotein <-> Electron-transferring flavoprotein + glutaryl-CoA(5-)  (intracellular)
   Genes: ACP_0176

16. L-Tryptophan decarboxy-lyase (MNXR3344_i), EC 4.1.1.28
   H(+) + L-tryptophan zwitterion <-> CO(2) + tryptaminium  (intracellular)
   Genes: MetaCyc_GKF4_2972_MONOMER

17. 5-Hydroxy-L-tryptophan decarboxy-lyase (MNXR272_i), EC 4.1.1.28
   H(+) + 5-hydroxy-L-tryptophan zwitterion <-> CO(2) + serotonin  (intracellular)
   Genes: MetaCyc_GKF4_2972_MONOMER

18. R04293 (MNXR4558_i)
   H2O + quinolinate(2-) <-> cis,cis-2-amino-3-(3-oxoprop-1-enyl)but-2-enedioate  (intracellular)